(31.3) Purine Nucleotide Biosynthesis- guanosine ribonucleotides de novo biosynthesis in an organism or community that the file does not name
Subsystem of dec_sp_cf (Porthmeus/MeMoMe), a genome-scale metabolic model of an organism or community that the file does not name. It holds 4 reactions.

reaction | equation | compartment | EC | gene rule | PMID
rxn00834: IMP:NAD+ oxidoreductase | H2O + IMP + NAD <-> H+ + XMP + NADH | cytosol | 1.1.1.205 | - | -
rxn00917: Xanthosine-5'-phosphate:L-glutamine amido-ligase (AMP-forming) | L-Glutamine + XMP + H2O + ATP -> GMP + 2 H+ + PPi + L-Glutamate + AMP | cytosol | 6.3.5.2 | - | -
rxn00239: ATP:(d)GMP phosphotransferase | GMP + ATP -> ADP + GDP | cytosol | 2.7.4.8 | - | -
rxn00237: ATP:nucleoside-diphosphate phosphatransferase | ATP + GDP <-> ADP + GTP | cytosol | 2.7.4.6 | - | -